Organism: Escherichia coli (strain ATCC 8739 / DSM 1576 / Crooks)
Category: Metabolite Pathway / Metabolic

## Description
The biosynthesis of ubiquinol starts the interaction of 4-hydroxybenzoic acid interacting with an octaprenyl diphosphate. The former compound comes from the chorismate interacting with a chorismate lyase resulting in the release of a pyruvic acid and a 4-hydroxybenzoic acid. On the other hand, the latter compound, octaprenyl diphosphate is the result of a farnesyl pyrophosphate interacting with an isopentenyl pyrophosphate through an octaprenyl diphosphate synthase resulting in the release of a pyrophosphate and an octaprenyl diphosphate. The 4-hydroxybenzoic acid interacts with octaprenyl diphosphate through a 4-hydroxybenzoate octaprenyltransferase resulting in the release of a pyrophosphate and a 3-octaprenyl-4-hydroxybenzoate. The latter compound then interacts with a hydrogen ion through a 3-octaprenyl-4-hydroxybenzoate carboxy-lyase resulting in the release of a carbon dioxide and a 2-octaprenylphenol. The latter compound interacts with an oxygen molecule and a hydrogen ion through a NADPH driven 2-octaprenylphenol hydroxylase resulting in a NADP, a water molecule and a 2-octaprenyl-6-hydroxyphenol. The 2-octaprenyl-6-hydroxyphenol interacts with an S-adenosylmethionine through a bifunctional 3-demethylubiquinone-8 3-O-methyltransferase and 2-octaprenyl-6-hydroxyphenol methylase resulting in the release of a hydrogen ion, an s-adenosylhomocysteine and a 2-methoxy-6-(all-trans-octaprenyl)phenol. The latter compound then interacts with an oxygen molecule and a hydrogen ion through a NADPH driven 2-octaprenyl-6-methoxyphenol hydroxylase resulting in a NADP, a water molecule and a 2-methoxy-6-all trans-octaprenyl-2-methoxy-1,4-benzoquinol. The latter compound interacts with a S-adenosylmethionine through a bifunctional 2-octaprenyl-6-methoxy-1,4-benzoquinone methylase and S-adenosylmethionine:2-DMK methyltransferase resulting in a s-adenosylhomocysteine, a hydrogen ion and a 6-methoxy-3-methyl-2-all-trans-octaprenyl-1,4-benzoquinol. The 6-methoxy-3-methyl-2-all-trans-octaprenyl-1,4-benzoquinol. interacts with a reduced acceptor, an oxygen molecule through a 2-octaprenyl-3-methyl-6-methoxy-1,4-benzoquinone hydroxylase resulting in the release of a water molecule, an oxidized electron acceptor and a 3-demethylubiquinol-8. The latter compound then interacts with a S-adenosylmethionine through a bifunctional 3-demethylubiquinone-8 3-O-methyltransferase and 2-octaprenyl-6-hydroxyphenol methylase resulting in a hydrogen ion, a S-adenosylhomocysteine and a ubiquinol 8.

## References
PMID 1644192, PMID 1644758, PMID 1512213, PMID 8409922, PMID 4552989, PMID 1584020, PMID 1379743, PMID 9278503, PMID 23709220, PMID 1339425, PMID 1479344, PMID 2834621, PMID 9205837

Pathway: Secondary Metabolites: Ubiquinol Biosynthesis (SMP0462694)